One subsystem of 2576376.3 (emmamglass/Bacterial_Pathogens_GENRE_Database), a genome-scale metabolic model of Streptococcus sp. 1643: 8 reactions and 10 genes.
The model file names no subsystems; reactions are grouped by the subsystem or pathway that their identifiers have in BiGG, VMH, KEGG or MetaCyc, so a group may be only a fragment of its pathway.
Gene identifiers with a prefix, such as rhb:NY08_4045, appear to be sequence matches in KEGG and can belong to other species.

1. Acyl-Coa:1,2-Diacyl-Sn-Glycerol O-Acyltransferase, EC 2.3.1.20
   Triglyceride + CoA ⇌ 1,2-Diacyl-sn-glycerol + Acyl-CoA  (cytosol)
   Genes: rhb:NY08_4045

2. ATP:1,2-diacylglycerol 3-phosphotransferase, EC 2.7.1.107
   1,2-Diacyl-sn-glycerol + ATP ⇌ 1,2-diacyl-sn-glycerol 3-phosphate + ADP + H+  (cytosol)
   Genes: jeo:JMA_07860 or apr:Apre_0330

3. Acyl-Coa:1-Acyl-Sn-Glycerol-3-Phosphate 2-O-Acyltransferase, EC 2.3.1.51
   CoA + 2 H+ + 1,2-diacyl-sn-glycerol 3-phosphate ⇌ 1-Acyl-sn-glycerol 3-phosphate + Acyl-CoA  (cytosol)
   Genes: stv:V470_02720

4. acyl-CoA:sn-glycerol-3-phosphate 1-O-acyltransferase, EC 2.3.1.15
   H+ + Glycerol-3-phosphate + Acyl-CoA ⇌ CoA + 1-Acyl-sn-glycerol 3-phosphate  (cytosol)
   Genes: stv:V470_00180 or sor:SOR_0818

5. UDPglucose:1,2-diacylglycerol 3-D-glucosyltransferase, EC 2.4.1.157, 2.4.1.336
   UDP-glucose + 1,2-Diacyl-sn-glycerol ⇌ Glcbeta1->3acyl2Gro + UDP  (cytosol)
   Genes: mbf:BHV42_03375

6. Phosphatidylglycerol:Membrane-Derived-Oligosaccharide-D-Glucose Glycerophosphotransferase, EC 2.7.8.20
   Diglucosyl-diacylglycerol + Phosphatidylglycerol ⇌ Glycerophosphoglycoglycerolipid + 1,2-Diacyl-sn-glycerol  (cytosol)
   Genes: orn:DV701_17895

7. ATP:glycerol 3-phosphotransferase, EC 2.7.1.30
   Glycerol + ATP ⇌ ADP + H+ + Glycerol-3-phosphate  (cytosol)
   Genes: stv:V470_09535

8. Sn-Glycerol-3-Phosphate Phosphohydrolase, EC 3.1.3.21
   Glycerol-3-phosphate + H2O → Glycerol + Phosphate  (cytosol)
   Genes: vig:BKP57_15180

Genes: jeo:JMA_07860, apr:Apre_0330, stv:V470_09535, vig:BKP57_15180, mbf:BHV42_03375, stv:V470_02720, stv:V470_00180, sor:SOR_0818, rhb:NY08_4045, orn:DV701_17895

Subsystem: Glycerolipid metabolism